A KEGG organism pathway
Organism: Deinococcus taeanensis (Prokaryotes > Bacteria > Deinococcota > Deinococcus) (part 4 of 8)
Projected from a reference pathway through KEGG orthologs, so not all of it need apply to this organism.

## Reaction sequence 47 (genes listed for only part of it)
Step 4: L-Homoserine <=> O-Succinyl-L-homoserine. Succinyl-CoA + L-Homoserine <=> CoA + O-Succinyl-L-homoserine (R01777, EC 2.3.1.46). Catalysed by homoserine O-acetyltransferase/O-succinyltransferase: LAJ19_07980, LAJ19_08160, LAJ19_19765.
Step 5: O-Succinyl-L-homoserine <=> L-Cystathionine. Reaction R03260. No gene is listed for this step.
Step 6: From the product of step 3: L-Homoserine <=> O-Phospho-L-homoserine. Reaction R01771 (thrB), as in step 4 of reaction sequence 16.
Step 7: O-Phospho-L-homoserine <=> L-Cystathionine. Reaction R13363. No gene is listed for this step.
Step 8: L-Cystathionine <=> L-Homocysteine. L-Cystathionine + H2O <=> L-Homocysteine + Ammonia + Pyruvate (R01286, EC 4.4.1.13). Catalysed by cysteine-S-conjugate beta-lyase: LAJ19_04035.
Step 9: L-Homocysteine <=> L-Methionine. 5-Methyltetrahydrofolate + L-Homocysteine <=> Tetrahydrofolate + L-Methionine (R00946, EC 2.1.1.13). Catalysed by 5-methyltetrahydrofolate--homocysteine methyltransferase: metH (LAJ19_06910).

## Reaction sequence 48 (genes listed for only part of it)
Step 1: Malonyl-[acyl-carrier protein] <=> Malonyl-[acp] methyl ester. Reaction R09543. No gene is listed for this step.
Step 2: Malonyl-[acp] methyl ester <=> 3-Ketoglutaryl-[acp] methyl ester. Malonyl-[acp] methyl ester + Malonyl-[acyl-carrier protein] <=> 3-Ketoglutaryl-[acp] methyl ester + CO2 + Acyl-carrier protein (R10115, EC 2.3.1.179). Catalysed by 3-oxoacyl-[acyl-carrier-protein] synthase II: fabF.
Step 3: 3-Ketoglutaryl-[acp] methyl ester <=> 3-Hydroxyglutaryl-[acp] methyl ester. 3-Ketoglutaryl-[acp] methyl ester + NADPH + H+ <=> 3-Hydroxyglutaryl-[acp] methyl ester + NADP+ (R10116, EC 1.1.1.100). Catalysed by 3-oxoacyl-[acyl-carrier protein] reductase: tmpR, LAJ19_09975, fabG, LAJ19_14075, LAJ19_14365, LAJ19_17250.
Step 4: 3-Hydroxyglutaryl-[acp] methyl ester <=> Enoylglutaryl-[acp] methyl ester. 3-Hydroxyglutaryl-[acp] methyl ester <=> Enoylglutaryl-[acp] methyl ester + H2O (R10117, EC 4.2.1.59). Catalysed by 3-hydroxyacyl-[acyl-carrier-protein] dehydratase: fabZ.
Step 5: Enoylglutaryl-[acp] methyl ester <=> Glutaryl-[acp] methyl ester. Enoylglutaryl-[acp] methyl ester + NADPH + H+ <=> Glutaryl-[acp] methyl ester + NADP+ (R10118, EC 1.3.1.10). Catalysed by enoyl-[acyl-carrier protein] reductase I: LAJ19_13770.
Step 6: Glutaryl-[acp] methyl ester <=> 3-Ketopimeloyl-[acp] methyl ester. Glutaryl-[acp] methyl ester + Malonyl-[acyl-carrier protein] <=> 3-Ketopimeloyl-[acp] methyl ester + CO2 + Acyl-carrier protein (R10119, EC 2.3.1.179). Catalysed by 3-oxoacyl-[acyl-carrier-protein] synthase II: fabF.
Step 7: 3-Ketopimeloyl-[acp] methyl ester <=> 3-Hydroxypimeloyl-[acp] methyl ester. 3-Ketopimeloyl-[acp] methyl ester + NADPH + H+ <=> 3-Hydroxypimeloyl-[acp] methyl ester + NADP+ (R10120, EC 1.1.1.100). Catalysed by 3-oxoacyl-[acyl-carrier protein] reductase: tmpR, LAJ19_09975, fabG, LAJ19_14075, LAJ19_14365, LAJ19_17250.
Step 8: 3-Hydroxypimeloyl-[acp] methyl ester <=> Enoylpimeloyl-[acp] methyl ester. 3-Hydroxypimeloyl-[acp] methyl ester <=> Enoylpimeloyl-[acp] methyl ester + H2O (R10121, EC 4.2.1.59). Catalysed by 3-hydroxyacyl-[acyl-carrier-protein] dehydratase: fabZ.
Step 9: Enoylpimeloyl-[acp] methyl ester <=> Pimeloyl-[acyl-carrier protein] methyl ester. Enoylpimeloyl-[acp] methyl ester + NADPH + H+ <=> Pimeloyl-[acyl-carrier protein] methyl ester + NADP+ (R10122, EC 1.3.1.10). Catalysed by enoyl-[acyl-carrier protein] reductase I: LAJ19_13770.
Step 10: Pimeloyl-[acyl-carrier protein] methyl ester <=> Pimeloyl-[acyl-carrier protein]. Reaction R09725. No gene is listed for this step.

## Reaction sequence 49 (genes listed for only part of it)
Step 1: Phenylacetic acid <=> Phenylacetyl-CoA. ATP + Phenylacetic acid + CoA <=> AMP + Diphosphate + Phenylacetyl-CoA (R02539, EC 6.2.1.30). Catalysed by phenylacetate-CoA ligase: LAJ19_17820.
Step 2: Phenylacetyl-CoA <=> 2-(1,2-Epoxy-1,2-dihydrophenyl)acetyl-CoA. Phenylacetyl-CoA + Oxygen + NADPH + H+ <=> 2-(1,2-Epoxy-1,2-dihydrophenyl)acetyl-CoA + H2O + NADP+ (R09838, EC 1.14.13.149). Catalysed by ring-1,2-phenylacetyl-CoA epoxidase subunit PaaA: paaG (LAJ19_00140); ring-1,2-phenylacetyl-CoA epoxidase subunit PaaB: LAJ19_00145; ring-1,2-phenylacetyl-CoA epoxidase subunit PaaC: paaC (LAJ19_00150); ring-1,2-phenylacetyl-CoA epoxidase subunit PaaD: paaJ (LAJ19_00155).
Step 3: 2-(1,2-Epoxy-1,2-dihydrophenyl)acetyl-CoA <=> 2-Oxepin-2(3H)-ylideneacetyl-CoA (R09837, EC 5.3.3.18). Catalysed by 2-(1,2-epoxy-1,2-dihydrophenyl)acetyl-CoA isomerase: LAJ19_10500.
Step 4: 2-Oxepin-2(3H)-ylideneacetyl-CoA <=> 3-Oxo-5,6-dehydrosuberyl-CoA semialdehyde. 2-Oxepin-2(3H)-ylideneacetyl-CoA + H2O <=> 3-Oxo-5,6-dehydrosuberyl-CoA semialdehyde (R09836, EC 3.3.2.12). Catalysed by oxepin-CoA hydrolase / 3-oxo-5,6-dehydrosuberyl-CoA semialdehyde dehydrogenase: paaZ (LAJ19_00160).
Step 5: 3-Oxo-5,6-dehydrosuberyl-CoA semialdehyde <=> 3-Oxo-5,6-dehydrosuberyl-CoA. 3-Oxo-5,6-dehydrosuberyl-CoA semialdehyde + NADP+ + H2O <=> 3-Oxo-5,6-dehydrosuberyl-CoA + NADPH + H+ (R09820, EC 1.2.1.91). Catalysed by oxepin-CoA hydrolase / 3-oxo-5,6-dehydrosuberyl-CoA semialdehyde dehydrogenase: paaZ.
Step 6: 3-Oxo-5,6-dehydrosuberyl-CoA <=> 5-Carboxy-2-pentenoyl-CoA. 3-Oxo-5,6-dehydrosuberyl-CoA + CoA <=> 5-Carboxy-2-pentenoyl-CoA + Acetyl-CoA (R09839, EC 2.3.1.223). Catalysed by 2-(1,2-epoxy-1,2-dihydrophenyl)acetyl-CoA isomerase: LAJ19_10500.
Step 7: 5-Carboxy-2-pentenoyl-CoA <=> (3S)-3-Hydroxyadipyl-CoA. Reaction R06942. No gene is listed for this step.
Step 8: (3S)-3-Hydroxyadipyl-CoA <=> 3-Oxoadipyl-CoA. (3S)-3-Hydroxyadipyl-CoA + NAD+ <=> 3-Oxoadipyl-CoA + NADH + H+ (R06941, EC 1.1.1.157). Catalysed by 3-hydroxybutyryl-CoA dehydrogenase: LAJ19_04605.
Step 9: 3-Oxoadipyl-CoA <=> Succinyl-CoA. Succinyl-CoA + Acetyl-CoA <=> CoA + 3-Oxoadipyl-CoA (R00829, EC 2.3.1.16). Catalysed by acetyl-CoA acyltransferase: LAJ19_07670, LAJ19_08935.

## Reaction sequence 50 (genes listed for only part of it)
Step 1: L-Glutamate <=> L-Glutamyl-tRNA(Glu). tRNA(Glu) + L-Glutamate + ATP <=> L-Glutamyl-tRNA(Glu) + Diphosphate + AMP (R05578, EC 6.1.1.17). Catalysed by glutamyl-tRNA synthetase: gltX (LAJ19_02640), gluQRS (LAJ19_06265).
Step 2: L-Glutamyl-tRNA(Glu) <=> (S)-4-Amino-5-oxopentanoate. L-Glutamyl-tRNA(Glu) + NADPH + H+ <=> (S)-4-Amino-5-oxopentanoate + tRNA(Glu) + NADP+ (R04109, EC 1.2.1.70). Catalysed by glutamyl-tRNA reductase: hemA (LAJ19_02290).
Step 3: (S)-4-Amino-5-oxopentanoate <=> 5-Aminolevulinate. 5-Aminolevulinate <=> (S)-4-Amino-5-oxopentanoate (R02272, EC 5.4.3.8). Catalysed by glutamate-1-semialdehyde 2,1-aminomutase: hemL (LAJ19_03430).
Step 4: 5-Aminolevulinate <=> Porphobilinogen. 2 5-Aminolevulinate <=> Porphobilinogen + 2 H2O (R00036, EC 4.2.1.24). Catalysed by porphobilinogen synthase: hemB (LAJ19_08545).
Step 5: Porphobilinogen <=> Hydroxymethylbilane. 4 Porphobilinogen + H2O <=> Hydroxymethylbilane + 4 Ammonia (R00084, EC 2.5.1.61). Catalysed by hydroxymethylbilane synthase: hemC (LAJ19_00465).
Step 6: Hydroxymethylbilane <=> Uroporphyrinogen III. Hydroxymethylbilane <=> Uroporphyrinogen III + H2O (R03165, EC 4.2.1.75). Catalysed by uroporphyrinogen-III synthase: LAJ19_18705; uroporphyrinogen III methyltransferase / synthase: cobA.
Step 7: Uroporphyrinogen III <=> Coproporphyrinogen III. Reaction R03197. No gene is listed for this step.
Step 8: Coproporphyrinogen III <=> Protoporphyrinogen IX. Coproporphyrinogen III + 2 S-Adenosyl-L-methionine <=> Protoporphyrinogen IX + 2 CO2 + 2 L-Methionine + 2 5'-Deoxyadenosine (R06895, EC 1.3.98.3). Catalysed by oxygen-independent coproporphyrinogen III oxidase: LAJ19_20775.
Step 9: Protoporphyrinogen IX <=> Protoporphyrin. Reaction R03222 or R09489 or R12605. No gene is listed for this step.
Step 10: Protoporphyrin <=> Heme. Reaction R00310. No gene is listed for this step.

## Reaction sequence 51
Step 1: L-Glutamine <=> Carbamoyl phosphate. 2 ATP + L-Glutamine + HCO3- + H2O <=> 2 ADP + Orthophosphate + L-Glutamate + Carbamoyl phosphate (R00575, EC 6.3.5.5). Catalysed by carbamoyl-phosphate synthase large subunit: carB (LAJ19_12370); carbamoyl-phosphate synthase small subunit: carA (LAJ19_12295).
Step 2: Carbamoyl phosphate <=> N-Carbamoyl-L-aspartate. Carbamoyl phosphate + L-Aspartate <=> Orthophosphate + N-Carbamoyl-L-aspartate (R01397, EC 2.1.3.2). Catalysed by aspartate carbamoyltransferase catalytic subunit: LAJ19_02085.
Step 3: N-Carbamoyl-L-aspartate <=> (S)-Dihydroorotate. (S)-Dihydroorotate + H2O <=> N-Carbamoyl-L-aspartate (R01993, EC 3.5.2.3). Catalysed by dihydroorotase: LAJ19_02080.
Step 4: (S)-Dihydroorotate <=> Orotate. (S)-Dihydroorotate + Quinone <=> Orotate + Hydroquinone (R01868, EC 1.3.5.2). Catalysed by dihydroorotate dehydrogenase: LAJ19_10880.
Step 5: Orotate + 5-Phospho-alpha-D-ribose 1-diphosphate <=> Orotidine 5'-phosphate. Orotidine 5'-phosphate + Diphosphate <=> Orotate + 5-Phospho-alpha-D-ribose 1-diphosphate (R01870, EC 2.4.2.10). Catalysed by orotate phosphoribosyltransferase: pyrE (LAJ19_11805).
Step 6: Orotidine 5'-phosphate <=> UMP. Orotidine 5'-phosphate <=> UMP + CO2 (R00965, EC 4.1.1.23). Catalysed by orotidine-5'-phosphate decarboxylase: pyrF (LAJ19_05625).

## Reaction sequence 52 (genes listed for only part of it)
Step 1: L-Leucine <=> 4-Methyl-2-oxopentanoate. L-Leucine + 2-Oxoglutarate <=> 4-Methyl-2-oxopentanoate + L-Glutamate (R01090, EC 2.6.1.42). Catalysed by branched-chain amino acid aminotransferase: LAJ19_09530.
Step 2: 4-Methyl-2-oxopentanoate + Enzyme N6-(lipoyl)lysine => [Dihydrolipoyllysine-residue (2-methylpropanoyl)transferase] S-(3-methylbutanoyl)dihydrolipoyllysine. 4-Methyl-2-oxopentanoate + Thiamin diphosphate <=> 3-Methyl-1-hydroxybutyl-ThPP + CO2 (R07601, EC 1.2.4.4). Catalysed by 2-oxoisovalerate dehydrogenase E1 component subunit alpha: LAJ19_12950; 2-oxoisovalerate dehydrogenase E1 component subunit beta: LAJ19_12945. Then: 3-Methyl-1-hydroxybutyl-ThPP + Enzyme N6-(lipoyl)lysine <=> [Dihydrolipoyllysine-residue (2-methylpropanoyl)transferase] S-(3-methylbutanoyl)dihydrolipoyllysine + Thiamin diphosphate (R07602, EC 1.2.4.4). Catalysed by 2-oxoisovalerate dehydrogenase E1 component subunit alpha: LAJ19_12950; 2-oxoisovalerate dehydrogenase E1 component subunit beta: LAJ19_12945.
Step 3: [Dihydrolipoyllysine-residue (2-methylpropanoyl)transferase] S-(3-methylbutanoyl)dihydrolipoyllysine <=> 3-Methylbutanoyl-CoA + Enzyme N6-(dihydrolipoyl)lysine. 3-Methylbutanoyl-CoA + Enzyme N6-(dihydrolipoyl)lysine <=> CoA + [Dihydrolipoyllysine-residue (2-methylpropanoyl)transferase] S-(3-methylbutanoyl)dihydrolipoyllysine (R04097, EC 2.3.1.168). Catalysed by 2-oxoisovalerate dehydrogenase E2 component (dihydrolipoyl transacylase): LAJ19_12935.
Step 4: Enzyme N6-(dihydrolipoyl)lysine <=> Enzyme N6-(lipoyl)lysine. Reaction R07618 (lpdA), as in step 6 of reaction sequence 2.
Step 5: From the product of step 3: 3-Methylbutanoyl-CoA <=> 3-Methylcrotonyl-CoA. 3-Methylbutanoyl-CoA + FAD <=> 3-Methylcrotonyl-CoA + FADH2 (R04095, EC 1.3.8.7). Catalysed by acyl-CoA dehydrogenase: LAJ19_05895, LAJ19_17225, LAJ19_18620.
Step 6: 3-Methylcrotonyl-CoA <=> 3-Methylglutaconyl-CoA. Reaction R04138. No gene is listed for this step.
Step 7: 3-Methylglutaconyl-CoA <=> (S)-3-Hydroxy-3-methylglutaryl-CoA. Reaction R02085. No gene is listed for this step.
Step 8: (S)-3-Hydroxy-3-methylglutaryl-CoA <=> Acetoacetate. Reaction R01360. No gene is listed for this step.

## Reaction sequence 53 (genes listed for only part of it)
Step 1: D-Ribulose 1,5-bisphosphate <=> 2-Phosphoglycolate + 3-Phospho-D-glycerate. Reaction R03140. No gene is listed for this step.
Step 2: 2-Phosphoglycolate <=> Glycolate. Reaction R01334. No gene is listed for this step.
Step 3: Glycolate + Oxygen <=> Glyoxylate + Hydrogen peroxide (R00475, EC 1.1.3.15). Catalysed by glycolate dehydrogenase FAD-linked subunit: LAJ19_07395; glycolate dehydrogenase iron-sulfur subunit: glcF (LAJ19_07400).
Step 4: Hydrogen peroxide => Oxygen. 2 Hydrogen peroxide <=> Oxygen + 2 H2O (R00009, EC 1.11.1.6). Catalysed by catalase: LAJ19_00820.
Step 5: From the product of step 3: Glyoxylate + L-Glutamate <=> 2-Oxoglutarate + Glycine. Glycine + 2-Oxoglutarate <=> Glyoxylate + L-Glutamate (R00372, EC 2.6.1.44, 2.6.1.-). Catalysed by alanine-glyoxylate transaminase / serine-glyoxylate transaminase / serine-pyruvate transaminase: LAJ19_06160; 2-aminoadipate transaminase: LAJ19_11655.
Alternative to step 5: Glyoxylate <=> Glycine. L-Alanine + Glyoxylate <=> Pyruvate + Glycine (R00369, EC 2.6.1.44, 2.6.1.-). Catalysed by alanine-glyoxylate transaminase / serine-glyoxylate transaminase / serine-pyruvate transaminase: LAJ19_06160; 2-aminoadipate transaminase: LAJ19_11655.
Step 6: Glycine <=> L-Serine. 5,10-Methylenetetrahydrofolate + Glycine + H2O <=> Tetrahydrofolate + L-Serine (R00945, EC 2.1.2.1). Catalysed by glycine hydroxymethyltransferase: LAJ19_01085.
Step 7: L-Serine + Glyoxylate <=> Hydroxypyruvate + Glycine (R00588, EC 2.6.1.45). Catalysed by alanine-glyoxylate transaminase / serine-glyoxylate transaminase / serine-pyruvate transaminase: LAJ19_06160.
Step 8: Hydroxypyruvate <=> D-Glycerate. Reaction R01388 or R01392. No gene is listed for this step.
Step 9: D-Glycerate <=> 3-Phospho-D-glycerate. Reaction R01514. No gene is listed for this step.
Step 10: From the product of step 7: Glycine <=> Ammonia. Reaction R01221 (gcvP, lpdA, gcvT, gcvH), as in step 4 of reaction sequence 31.

## Reaction sequence 54 (genes listed for only part of it)
Step 1: L-Tryptophan <=> L-Formylkynurenine. L-Tryptophan + Oxygen <=> L-Formylkynurenine (R00678, EC 1.13.11.11). Catalysed by tryptophan 2,3-dioxygenase: LAJ19_18995.
Step 2: L-Formylkynurenine <=> L-Kynurenine. L-Formylkynurenine + H2O <=> Formate + L-Kynurenine (R01959, EC 3.5.1.9). Catalysed by arylformamidase: LAJ19_03715.
Step 3: L-Kynurenine <=> 3-Hydroxy-L-kynurenine. Reaction R01960. No gene is listed for this step.
Step 4: 3-Hydroxy-L-kynurenine <=> 3-Hydroxyanthranilate. 3-Hydroxy-L-kynurenine + H2O <=> 3-Hydroxyanthranilate + L-Alanine (R02668, EC 3.7.1.3). Catalysed by kynureninase: kynU (LAJ19_19000).
Step 5: 3-Hydroxyanthranilate <=> 2-Amino-3-carboxymuconate semialdehyde. Reaction R02665. No gene is listed for this step.
Step 6: 2-Amino-3-carboxymuconate semialdehyde <=> Quinolinate. Quinolinate + H2O <=> 2-Amino-3-carboxymuconate semialdehyde (R04293). Non-enzymatic.
Step 7: Quinolinate <=> Nicotinate D-ribonucleotide. Nicotinate D-ribonucleotide + Diphosphate + CO2 <=> Quinolinate + 5-Phospho-alpha-D-ribose 1-diphosphate (R03348, EC 2.4.2.19). Catalysed by nicotinate-nucleotide pyrophosphorylase (carboxylating): nadC (LAJ19_06425).
Step 8: Nicotinate D-ribonucleotide <=> Deamino-NAD+. ATP + Nicotinate D-ribonucleotide <=> Diphosphate + Deamino-NAD+ (R03005, EC 2.7.7.1). Catalysed by bifunctional NMN adenylyltransferase/nudix hydrolase: LAJ19_08130, LAJ19_11185.
Step 9: Deamino-NAD+ <=> NAD+. ATP + Deamino-NAD+ + Ammonia <=> AMP + Diphosphate + NAD+ (R00189, EC 6.3.1.5). Catalysed by NAD+ synthase: nadE (LAJ19_08145).

## Reaction sequence 55 (genes listed for only part of it)
Step 1: Oxaloacetate + Propanoyl-CoA <=> 2-Methylcitrate. 2-Methylcitrate + CoA <=> Propanoyl-CoA + Oxaloacetate + H2O (R00931, EC 2.3.3.5). Catalysed by 2-methylcitrate synthase: LAJ19_09630.
Step 2: 2-Methylcitrate <=> 2-Methyl-trans-aconitate. Reaction R11263. No gene is listed for this step.
Step 3: 2-Methyl-trans-aconitate <=> (Z)-But-2-ene-1,2,3-tricarboxylate. Reaction R11264. No gene is listed for this step.
Step 4: (Z)-But-2-ene-1,2,3-tricarboxylate <=> (2S,3R)-3-Hydroxybutane-1,2,3-tricarboxylate. (2S,3R)-3-Hydroxybutane-1,2,3-tricarboxylate <=> (Z)-But-2-ene-1,2,3-tricarboxylate + H2O (R04425, EC 4.2.1.99). Catalysed by aconitate hydratase A / 2-methylisocitrate dehydratase: acnA.
Step 5: (2S,3R)-3-Hydroxybutane-1,2,3-tricarboxylate <=> Succinate. (2S,3R)-3-Hydroxybutane-1,2,3-tricarboxylate <=> Pyruvate + Succinate (R00409, EC 4.1.3.30). Catalysed by isocitrate/methylisocitrate lyase: aceA (LAJ19_06985).
Step 6: Succinate <=> Fumarate. Reaction R02164 (sdhA, LAJ19_08530, sdhC, LAJ19_08520), as in step 8 of reaction sequence 2.
Step 7: Fumarate <=> (S)-Malate. Reaction R01082 (fumC), as in step 9 of reaction sequence 2.
Step 8: (S)-Malate <=> Oxaloacetate. Reaction R00342 (LAJ19_10175), as in step 10 of reaction sequence 2.

## Reaction sequence 56
Step 1: L-Aspartate <=> Iminoaspartate. L-Aspartate + Oxygen <=> Iminoaspartate + Hydrogen peroxide (R00481, EC 1.4.3.16). Catalysed by L-aspartate oxidase: nadB (LAJ19_06420).
Step 2: Iminoaspartate <=> Quinolinate. Quinolinate + 2 H2O + Orthophosphate <=> Iminoaspartate + Glycerone phosphate (R04292, EC 2.5.1.72). Catalysed by quinolinate synthase: nadA (LAJ19_06430).
Step 3: Quinolinate <=> Nicotinate D-ribonucleotide. Reaction R03348 (nadC), as in step 7 of reaction sequence 54.
Step 4: Nicotinate D-ribonucleotide <=> Deamino-NAD+. Reaction R03005 (LAJ19_08130, LAJ19_11185), as in step 8 of reaction sequence 54.
Step 5: Deamino-NAD+ <=> NAD+. Reaction R00189 (nadE), as in step 9 of reaction sequence 54.

## Reaction sequence 57 (genes listed for only part of it)
Step 1: L-Aspartate <=> 4-Phospho-L-aspartate. Reaction R00480 (LAJ19_06105), as in step 1 of reaction sequence 16.
Step 2: 4-Phospho-L-aspartate <=> L-Aspartate 4-semialdehyde. Reaction R02291 (LAJ19_03210), as in step 2 of reaction sequence 16.
Step 3: L-Aspartate 4-semialdehyde <=> (2S,4S)-4-Hydroxy-2,3,4,5-tetrahydrodipicolinate. Reaction R10147. No gene is listed for this step.
Step 4: (2S,4S)-4-Hydroxy-2,3,4,5-tetrahydrodipicolinate <=> 2,3,4,5-Tetrahydrodipicolinate. Reaction R04198 or R04199. No gene is listed for this step.
Step 5: 2,3,4,5-Tetrahydrodipicolinate <=> N-Succinyl-2-L-amino-6-oxoheptanedioate. Reaction R04365. No gene is listed for this step.
Step 6: N-Succinyl-2-L-amino-6-oxoheptanedioate <=> N-Succinyl-LL-2,6-diaminoheptanedioate. N-Succinyl-LL-2,6-diaminoheptanedioate + 2-Oxoglutarate <=> N-Succinyl-2-L-amino-6-oxoheptanedioate + L-Glutamate (R04475, EC 2.6.1.17). Catalysed by N-succinyldiaminopimelate aminotransferase: LAJ19_12355.
Step 7: N-Succinyl-LL-2,6-diaminoheptanedioate <=> LL-2,6-Diaminoheptanedioate. N-Succinyl-LL-2,6-diaminoheptanedioate + H2O <=> Succinate + LL-2,6-Diaminoheptanedioate (R02734, EC 3.5.1.18). Catalysed by succinyl-diaminopimelate desuccinylase: LAJ19_16010.
Step 8: LL-2,6-Diaminoheptanedioate <=> meso-2,6-Diaminoheptanedioate. Reaction R02735. No gene is listed for this step.
Step 9: meso-2,6-Diaminoheptanedioate <=> L-Lysine. meso-2,6-Diaminoheptanedioate <=> L-Lysine + CO2 (R00451, EC 4.1.1.20). Catalysed by diaminopimelate decarboxylase: lysA (LAJ19_08765).

## Reaction sequence 58 (genes listed for only part of it)
Step 1: Xanthine <=> Urate. Reaction R02103 (LAJ19_18830, xdhB), as in step 7 of reaction sequence 19.
Step 2: Urate <=> 5-Hydroxyisourate. Urate + Oxygen + H2O <=> 5-Hydroxyisourate + Hydrogen peroxide (R02106, EC 1.7.3.3). Catalysed by urate oxidase: pucL (LAJ19_18565).
Step 3: 5-Hydroxyisourate <=> 5-Hydroxy-2-oxo-4-ureido-2,5-dihydro-1H-imidazole-5-carboxylate. 5-Hydroxyisourate + H2O <=> 5-Hydroxy-2-oxo-4-ureido-2,5-dihydro-1H-imidazole-5-carboxylate (R06601, EC 3.5.2.17). Catalysed by 5-hydroxyisourate hydrolase: uraH (LAJ19_18570).
Step 4: 5-Hydroxy-2-oxo-4-ureido-2,5-dihydro-1H-imidazole-5-carboxylate <=> (S)-Allantoin. 5-Hydroxy-2-oxo-4-ureido-2,5-dihydro-1H-imidazole-5-carboxylate <=> (S)-Allantoin + CO2 (R06604, EC 4.1.1.97). Catalysed by 2-oxo-4-hydroxy-4-carboxy-5-ureidoimidazoline decarboxylase: uraD (LAJ19_18560).
Step 5: (S)-Allantoin <=> Allantoate. (S)-Allantoin + H2O <=> Allantoate (R02425, EC 3.5.2.5). Catalysed by allantoinase: LAJ19_19490.
Step 6: Allantoate <=> Urea. Reaction R02422. No gene is listed for this step.

## Reaction sequence 59 (genes listed for only part of it)
Step 1: UDP <=> dUDP. Reaction R02018 (LAJ19_00845, nrdE, LAJ19_05420), as in step 7 of reaction sequence 9.
Step 2: dUDP <=> dUTP. Reaction R02331 (ndk), as in step 8 of reaction sequence 9.
Step 3: dUTP <=> dUMP. Reaction R02100. No gene is listed for this step.
Step 4: dUMP <=> dTMP. dUMP + 5,10-Methylenetetrahydrofolate <=> Dihydrofolate + dTMP (R02101, EC 2.1.1.45). Catalysed by thymidylate synthase: LAJ19_13005.
Step 5: dTMP <=> dTDP. ATP + dTMP <=> ADP + dTDP (R02094, EC 2.7.4.9). Catalysed by dTMP kinase: tmk (LAJ19_08320).
Step 6: dTDP <=> dTTP. ATP + dTDP <=> ADP + dTTP (R02093, EC 2.7.4.6). Catalysed by nucleoside-diphosphate kinase: ndk.

## Reaction sequence 60 (genes listed for only part of it)
Step 1: Sulfur-carrier protein <=> Adenylyl-[sulfur-carrier protein]. Reaction R07459. No gene is listed for this step.
Step 2: Adenylyl-[sulfur-carrier protein] <=> Thiocarboxy-[sulfur-carrier protein]. Reaction R07461. No gene is listed for this step.
Step 3: New starting compound: Glycine <=> Iminoglycine. Glycine + Oxygen <=> Iminoglycine + Hydrogen peroxide (R07463, EC 1.4.3.19). Catalysed by glycine oxidase: LAJ19_00130.
Step 4: 1-Deoxy-D-xylulose 5-phosphate + Iminoglycine + Thiocarboxy-[sulfur-carrier protein] <=> 2-[(2R,5Z)-2-Carboxy-4-methylthiazol-5(2H)-ylidene]ethyl phosphate. 1-Deoxy-D-xylulose 5-phosphate + Iminoglycine + Thiocarboxy-[sulfur-carrier protein] <=> 2-[(2R,5Z)-2-Carboxy-4-methylthiazol-5(2H)-ylidene]ethyl phosphate + Sulfur-carrier protein + 2 H2O (R10247, EC 2.8.1.10). Catalysed by thiazole synthase: LAJ19_00125.
Step 5: 2-[(2R,5Z)-2-Carboxy-4-methylthiazol-5(2H)-ylidene]ethyl phosphate <=> 2-(2-Carboxy-4-methylthiazol-5-yl)ethyl phosphate. Reaction R09977. No gene is listed for this step.
Step 6: New starting compound: Aminoimidazole ribotide <=> 4-Amino-2-methyl-5-(phosphooxymethyl)pyrimidine. Aminoimidazole ribotide + S-Adenosyl-L-methionine <=> 4-Amino-2-methyl-5-(phosphooxymethyl)pyrimidine + 5'-Deoxyadenosine + L-Methionine + Formate + CO (R03472, EC 4.1.99.17). Catalysed by phosphomethylpyrimidine synthase: thiC (LAJ19_00110).
Step 7: 4-Amino-2-methyl-5-(phosphooxymethyl)pyrimidine <=> 4-Amino-5-hydroxymethyl-2-methylpyrimidine diphosphate. ATP + 4-Amino-2-methyl-5-(phosphooxymethyl)pyrimidine <=> ADP + 4-Amino-5-hydroxymethyl-2-methylpyrimidine diphosphate (R04509, EC 2.7.4.7). Catalysed by hydroxymethylpyrimidine/phosphomethylpyrimidine kinase: thiD (LAJ19_00135).
Step 8: 4-Amino-5-hydroxymethyl-2-methylpyrimidine diphosphate + 2-(2-Carboxy-4-methylthiazol-5-yl)ethyl phosphate <=> Thiamin monophosphate. 4-Amino-5-hydroxymethyl-2-methylpyrimidine diphosphate + 2-(2-Carboxy-4-methylthiazol-5-yl)ethyl phosphate <=> Thiamin monophosphate + Diphosphate + CO2 (R10712, EC 2.5.1.3). Catalysed by thiamine-phosphate pyrophosphorylase: thiE (LAJ19_00115).
Step 9: Thiamin monophosphate <=> Thiamin diphosphate. Reaction R00617. No gene is listed for this step.

## Reaction sequence 61 (genes listed for only part of it)
Step 1: L-Glutamate <=> N-Acetyl-L-glutamate. Acetyl-CoA + L-Glutamate <=> CoA + N-Acetyl-L-glutamate (R00259, EC 2.3.1.1). Catalysed by amino-acid N-acetyltransferase: LAJ19_12305, arsN2 (LAJ19_15905); glutamate N-acetyltransferase / amino-acid N-acetyltransferase: argJ (LAJ19_05055).
Step 2: N-Acetyl-L-glutamate <=> N-Acetyl-L-glutamate 5-phosphate. ATP + N-Acetyl-L-glutamate <=> ADP + N-Acetyl-L-glutamate 5-phosphate (R02649, EC 2.7.2.8). Catalysed by acetylglutamate kinase: argB (LAJ19_10105).
Step 3: N-Acetyl-L-glutamate 5-phosphate <=> N-Acetyl-L-glutamate 5-semialdehyde. N-Acetyl-L-glutamate 5-semialdehyde + Orthophosphate + NADP+ <=> N-Acetyl-L-glutamate 5-phosphate + NADPH + H+ (R03443, EC 1.2.1.38). Catalysed by N-acetyl-gamma-glutamyl-phosphate reductase: argC (LAJ19_03145).
Step 4: N-Acetyl-L-glutamate 5-semialdehyde <=> N-Acetylornithine. Reaction R02283. No gene is listed for this step.
Step 5: N-Acetylornithine <=> L-Ornithine. N-Acetylornithine + L-Glutamate <=> L-Ornithine + N-Acetyl-L-glutamate (R02282, EC 2.3.1.35). Catalysed by glutamate N-acetyltransferase / amino-acid N-acetyltransferase: argJ.

## Reaction sequence 62 (genes listed for only part of it)
Step 1: L-Glutamate <=> LysW-L-glutamate. Reaction R10929. No gene is listed for this step.
Step 2: LysW-L-glutamate <=> LysW-L-glutamyl 5-phosphate. LysW-L-glutamate + ATP <=> LysW-L-glutamyl 5-phosphate + ADP (R10930, EC 2.7.2.19). Catalysed by [amino group carrier protein]-L-2-aminoadipate/L-glutamate 6-kinase: LAJ19_05765.
Step 3: LysW-L-glutamyl 5-phosphate <=> LysW-L-glutamate 5-semialdehyde. LysW-L-glutamyl 5-phosphate + NADPH + H+ <=> LysW-L-glutamate 5-semialdehyde + NADP+ + Orthophosphate (R10931, EC 1.2.1.106). Catalysed by [amino group carrier protein]-6-phospho-L-2-aminoadipate/5-phospho-L-glutamate reductase: argC.
Step 4: LysW-L-glutamate 5-semialdehyde <=> LysW-L-ornithine. LysW-L-glutamate 5-semialdehyde + L-Glutamate <=> LysW-L-ornithine + 2-Oxoglutarate (R10932, EC 2.6.1.-). Catalysed by [amino-group carrier protein]-gamma-(L-lysyl/L-ornithyl)-L-glutamate aminotransferase: LAJ19_05695, LAJ19_17015.
Step 5: LysW-L-ornithine <=> L-Ornithine. LysW-L-ornithine + H2O <=> L-Ornithine + alpha-Aminoadipate carrier protein LysW (R10933, EC 3.5.1.132). Catalysed by [amino group carrier protein]-lysine/ornithine hydrolase: LAJ19_10450.

## Reaction sequence 63 (genes listed for only part of it)
Step 1: 3,4-Dihydroxyphenylacetate <=> 2-Hydroxy-5-carboxymethylmuconate semialdehyde. Reaction R03303. No gene is listed for this step.
Step 2: 2-Hydroxy-5-carboxymethylmuconate semialdehyde <=> 5-Carboxymethyl-2-hydroxymuconate. 2-Hydroxy-5-carboxymethylmuconate semialdehyde + NAD+ + H2O <=> 5-Carboxymethyl-2-hydroxymuconate + NADH + H+ (R04418, EC 1.2.1.60). Catalysed by 5-carboxymethyl-2-hydroxymuconic-semialdehyde dehydrogenase: hpaE (LAJ19_18045).
Step 3: 5-Carboxymethyl-2-hydroxymuconate <=> 5-Carboxy-2-oxohept-3-enedioate (R04379, EC 5.3.3.10). Catalysed by 5-carboxymethyl-2-hydroxymuconate isomerase: LAJ19_18065.
Step 4: 5-Carboxy-2-oxohept-3-enedioate <=> 2-Hydroxyhepta-2,4-dienedioate. 5-Carboxy-2-oxohept-3-enedioate <=> 2-Hydroxyhepta-2,4-dienedioate + CO2 (R04380, EC 4.1.1.68). Catalysed by 5-oxopent-3-ene-1,2,5-tricarboxylate decarboxylase / 2-hydroxyhepta-2,4-diene-1,7-dioate isomerase: LAJ19_18060.
Step 5: 2-Hydroxyhepta-2,4-dienedioate <=> 2-Oxohept-3-enedioate. 2-Oxohept-3-enedioate <=> 2-Hydroxyhepta-2,4-dienedioate (R04134, EC 5.3.3.-). Catalysed by 5-oxopent-3-ene-1,2,5-tricarboxylate decarboxylase / 2-hydroxyhepta-2,4-diene-1,7-dioate isomerase: LAJ19_18060.

## Reaction sequence 64
Step 1: Hydroxyproline <=> cis-4-Hydroxy-D-proline (R03296, EC 5.1.1.8). Catalysed by 4-hydroxyproline epimerase: LAJ19_15795.
Step 2: cis-4-Hydroxy-D-proline <=> 1-Pyrroline-4-hydroxy-2-carboxylate. cis-4-Hydroxy-D-proline + Acceptor <=> 1-Pyrroline-4-hydroxy-2-carboxylate + Reduced acceptor (R11428, EC 1.5.99.-). Catalysed by D-hydroxyproline dehydrogenase subunit beta: LAJ19_15800; D-hydroxyproline dehydrogenase subunit gamma: LAJ19_15805.
Step 3: 1-Pyrroline-4-hydroxy-2-carboxylate <=> 2,5-Dioxopentanoate. 1-Pyrroline-4-hydroxy-2-carboxylate + H2O <=> 2,5-Dioxopentanoate + Ammonia (R02280, EC 3.5.4.22). Catalysed by 1-pyrroline-4-hydroxy-2-carboxylate deaminase: LAJ19_15815.
Step 4: 2,5-Dioxopentanoate <=> 2-Oxoglutarate. 2,5-Dioxopentanoate + NADP+ + H2O <=> 2-Oxoglutarate + NADPH + H+ (R00264, EC 1.2.1.26, 1.2.1.3). Catalysed by aldehyde dehydrogenase (NAD+): LAJ19_11300; 2,5-dioxopentanoate dehydrogenase: LAJ19_15820.

## Reaction sequence 65 (genes listed for only part of it)
Step 1: L-Glutamate <=> 4-Aminobutanoate. Reaction R00261. No gene is listed for this step.
Step 2: 4-Aminobutanoate <=> Succinate semialdehyde. 4-Aminobutanoate + 2-Oxoglutarate <=> Succinate semialdehyde + L-Glutamate (R01648, EC 2.6.1.19). Catalysed by 4-aminobutyrate aminotransferase: LAJ19_02840; 4-aminobutyrate aminotransferase / (S)-3-amino-2-methylpropionate transaminase / 5-aminovalerate transaminase: gabT (LAJ19_15925), gabT (LAJ19_15930).

This pathway is Metabolic pathways - Deinococcus taeanensis.
KEGG pathway dtae01100
